Lactobacillus plantarum strain 80 (Tjmoutinho/Lactobacillus): Glyoxylate and dicarboxylate metabolism
Organism: Lactiplantibacillus plantarum
7 reactions and 6 genes.
The model file names no subsystems; reactions are grouped by the subsystem or pathway that their identifiers have in BiGG, VMH, KEGG or MetaCyc, so a group may be only a fragment of its pathway.

1. (R)-Glycerate:NAD+ oxidoreductase (rxn01280_c), EC 1.1.1.60
   NAD + Glycerate ⇌ NADH + H+ + Tartronate semialdehyde  (cytosol)
   Genes: 1590_._157_._peg_._2727 or 1590_._157_._peg_._2727

2. (R)-Glycerate:NADP+ oxidoreductase (rxn01281_c), EC 1.1.1.60
   NADP + Glycerate ⇌ NADPH + H+ + Tartronate semialdehyde  (cytosol)
   Genes: 1590_._157_._peg_._2727 or 1590_._157_._peg_._2727

3. (R,R)-tartrate hydro-lyase (oxaloacetate-forming) (rxn00245_c), EC 4.2.1.32
   Tartrate → H2O + Oxaloacetate  (cytosol)
   Genes: 1590_._157_._peg_._109 or 1590_._157_._peg_._108

4. Glycolate:NADP+ oxidoreductase (rxn00324_c), EC 1.1.1.26, 1.1.1.79
   NADP + Glycolate ⇌ NADPH + Glyoxalate + H+  (cytosol)
   Genes: 1590_._157_._peg_._1735 and 1590_._157_._peg_._1735

5. Glycolate:NAD+ oxidoreductase (rxn00512_c), EC 1.1.1.26, 1.1.1.29, 1.1.99.14
   NAD + Glycolate ⇌ NADH + Glyoxalate + H+  (cytosol)
   Genes: (1590_._157_._peg_._1735 and 1590_._157_._peg_._1735) or 1590_._157_._peg_._1735

6. glycine synthase (rxn00908_c), EC 1.4.4.2, 1.8.1.4, 2.1.2.10
   NAD + Glycine + Tetrahydrofolate ⇌ NADH + CO2 + NH3 + 5-10-Methylenetetrahydrofolate  (cytosol)
   Genes: 1590_._157_._peg_._634

7. hydroxypyruvate carboxy-lyase (glycolaldehyde-forming) (rxn01014_c), EC 4.1.1.40
   H+ + Hydroxypyruvate ⇌ CO2 + Glycolaldehyde  (cytosol)
   Genes: 1590_._157_._peg_._2590

Genes: 1590_._157_._peg_._2727, 1590_._157_._peg_._109, 1590_._157_._peg_._108, 1590_._157_._peg_._1735, 1590_._157_._peg_._634, 1590_._157_._peg_._2590